One subsystem of filtered-Reactions.tbl (DriesClose/Validation-PaRMMoSaHN), a genome-scale metabolic model of an organism or community that the file does not name: 7 reactions and 3 genes.

1. L-Aspartate:2-oxoglutarate aminotransferase, EC 2.6.1.1
   2-Oxoglutarate + L-Aspartate <-> L-Glutamate + Oxaloacetate  (cytosol)
   Genes: NOEMGP_12130 or NOEMGP_17970 or NOEMGP_22015
   KEGG R00355; MetaNetX MNXR96079

2. L-Phenylalanine:2-oxoglutarate aminotransferase, EC 2.6.1.1, 2.6.1.57, 2.6.1.27
   2-Oxoglutarate + L-Phenylalanine <-> L-Glutamate + Phenylpyruvate  (cytosol)
   Genes: NOEMGP_12130 or NOEMGP_17970 or NOEMGP_22015
   MetaNetX MNXR102631

3. L-Tyrosine:2-oxoglutarate aminotransferase, EC 2.6.1.1
   2-Oxoglutarate + L-Tyrosine <-> L-Glutamate + p-hydroxyphenylpyruvate  (cytosol)
   Genes: NOEMGP_12130 or NOEMGP_17970 or NOEMGP_22015
   KEGG R00734; MetaNetX MNXR105000

4. L-Cysteine:2-oxoglutarate aminotransferase, EC 2.6.1.1
   2-Oxoglutarate + L-Cysteine <-> L-Glutamate + Mercaptopyruvate  (cytosol)
   Genes: NOEMGP_12130 or NOEMGP_17970 or NOEMGP_22015
   KEGG R00895, R00896; MetaNetX MNXR96990

5. L-Cysteate:2-oxoglutarate aminotransferase, EC 2.6.1.1
   2-Oxoglutarate + L-Cysteate <-> L-Glutamate + 3-Sulfopyruvate  (cytosol)
   Genes: NOEMGP_12130 or NOEMGP_17970 or NOEMGP_22015
   KEGG R02433; MetaNetX MNXR95161

6. 3-Sulfino-L-alanine:2-oxoglutarate aminotransferase, EC 2.6.1.1
   2-Oxoglutarate + 3-Sulfinoalanine <-> L-Glutamate + 3-Sulfinopyruvate  (cytosol)
   Genes: NOEMGP_12130 or NOEMGP_17970 or NOEMGP_22015
   KEGG R02619; MetaNetX MNXR107620

7. L-erythro-4-Hydroxyglutamate:2-oxoglutarate aminotransferase, EC 2.6.1.1
   2-Oxoglutarate + (2S,4R)-2-amino-4-hydroxypentanedioate <-> L-Glutamate + (2R)-2-hydroxy-4-oxopentanedioate  (cytosol)
   Genes: NOEMGP_12130 or NOEMGP_17970 or NOEMGP_22015

Subsystem: L-aspartate biosynthesis